SRR9205683.asm1 (Gibbons-Lab/2021_microbiome_course_data): Alternate Carbon Metabolism
Organism: an organism or community that the file does not name
134 reactions and 109 genes.
The model file names no subsystems; reactions are grouped by the subsystem or pathway that their identifiers have in BiGG, VMH, KEGG or MetaCyc, so a group may be only a fragment of its pathway.

- 3-Hydroxypropanal + H+ + NADPH <-> 1,3-Propanediol + NADP+ in the cytosol. 1,3-propanediol dehydrogenase, encoded by k141_88_55.
- 2-Dehydro-D-gluconate + H+ + NADH -> D-Gluconate + NAD+ in the cytosol. 2-dehydro-D-gluconate reductase (NADH), encoded by k141_74_103. Rhea 27910, 27911; MetaNetX MNXR94783.
- D-Gluconate + NAD+ <-> 5-Dehydro-D-gluconate + H+ + NADH in the cytosol. 5-keto-D-gluconate 5-reductase, encoded by k141_73_29.
- 5-Dehydro-D-gluconate + H+ + NADPH -> D-Gluconate + NADP+ in the cytosol. 5-dehydro-D-gluconate reductase (EC 1.1.1.69), encoded by k141_73_29. Rhea 23936, 23937; KEGG R01740; MetaNetX MNXR95065.
- 5-Dehydro-D-gluconate + H+ + NADH <-> L-Idonate + NAD+ in the cytosol. L-idonate 5-dehydrogenase (EC 1.1.1.264, 1.1.1.366), no gene assigned. Rhea 21172, 21173; KEGG R05683; MetaNetX MNXR100801.
- 2-Dehydro-D-gluconate + H+ + NADPH -> D-Gluconate + NADP+ in the cytosol. 2-dehydro-D-gluconate reductase (NADPH) (EC 1.1.1.215), encoded by k141_74_103. Rhea 16653, 16654; KEGG R01739; MetaNetX MNXR94784.
- 1,4-alpha-D-glucan -> Maltohexaose in the periplasm. Alpha-amylase (periplasm), encoded by k141_90_52. MetaNetX MNXR95153.
- N-acetylmuramate 6-phosphate + H2O -> N-Acetyl-D-glucosamine 6-phosphate + D-Lactate in the cytosol. N-acetylmuramate 6-phosphate hydrolase (EC 4.2.1.126), encoded by k141_62_262. Rhea 26410, 26411; KEGG R08555; MetaNetX MNXR95273.
- N-Acetyl-D-glucosamine 6-phosphate + H2O -> Acetate + D-Glucosamine 6-phosphate in the cytosol. N-acetylglucosamine-6-phosphate deacetylase (EC 3.5.1.25), no gene assigned. Rhea 22936, 22937; KEGG R02059; MetaNetX MNXR95528.
- D-Glucosamine 6-phosphate + H2O -> D-Fructose 6-phosphate + Ammonium in the cytosol. Glucosamine-6-phosphate deaminase (EC 3.5.99.6), encoded by k141_58_81. KEGG R00765; MetaNetX MNXR99905.
- D-Fructose 6-phosphate + H2O -> D-Fructose + Phosphate in the cytosol. D-fructose 6-phosphate phosphatase, encoded by k141_57_148. MetaNetX MNXR99077.
- ATP + D-Fructose -> ADP + D-Fructose 6-phosphate + H+ in the cytosol. Hexokinase (D-fructose:ATP) (EC 2.7.1.1, 2.7.1.4), encoded by k141_36_71 or k141_70_213 or k141_88_92 or k141_90_123. KEGG R00867; MetaNetX MNXR100614.
- D-Mannose 6-phosphate <-> D-Fructose 6-phosphate in the cytosol. Mannose-6-phosphate isomerase (EC 5.3.1.8), encoded by k141_29_2 or k141_60_13 or k141_70_288. KEGG R01819; MetaNetX MNXR101382.
- D-Glucose <-> D-Fructose in the cytosol. Xylose isomerase (EC 5.3.1.5), encoded by k141_16_111. Rhea 28546, 28547; KEGG R00307; MetaNetX MNXR105254.
- N-Acetyl-D-mannosamine 6-phosphate <-> N-Acetyl-D-glucosamine 6-phosphate in the cytosol. N-acetylmannosamine 6-phosphate epimerase (EC 5.1.3.9), encoded by k141_73_56. Rhea 25257, 25258; KEGG R02087; MetaNetX MNXR95804.
- N-Acetylneuraminate -> N-Acetyl-D-mannosamine + Pyruvate in the cytosol. N-Acetylneuraminate lyase (EC 4.1.3.3), encoded by k141_88_91. Rhea 23296, 23297; KEGG R01811; MetaNetX MNXR95296.
- N-Acetyl-D-mannosamine + ATP -> N-Acetyl-D-mannosamine 6-phosphate + ADP + H+ in the cytosol. N-acetyl-D-mannosamine kinase (EC 2.7.1.60), encoded by k141_36_71 or k141_62_74 or k141_70_45. Rhea 25253, 25254; KEGG R02705; MetaNetX MNXR95805.
- 2-Dehydro-3-deoxy-D-galactonate 6-phosphate <-> Glyceraldehyde 3-phosphate + Pyruvate in the cytosol. 2-dehydro-3-deoxy-6-phosphogalactonate aldolase (EC 4.1.2.21, 4.1.2.55), no gene assigned. Rhea 24464, 24465; KEGG R01064; MetaNetX MNXR97220.
- D-Tagatose 1,6-biphosphate <-> Dihydroxyacetone phosphate + Glyceraldehyde 3-phosphate in the cytosol. Tagatose-bisphosphate aldolase (EC 4.1.2.40), encoded by k141_90_53. Rhea 22948, 22949; KEGG R01069; MetaNetX MNXR104798.
- Dihydroxyacetone phosphate + H2O -> Dihydroxyacetone + Phosphate in the cytosol. Alkaline phosphatase (EC 3.1.3.1, 3.1.3.2), encoded by k141_62_197. Rhea 51728, 51729; KEGG R01010; MetaNetX MNXR95764.
- Dihydroxyacetone + Phosphoenolpyruvate -> Dihydroxyacetone phosphate + Pyruvate in the cytosol. Dihydroxyacetone phosphotransferase (EC 2.7.1.121), encoded by k141_24_9 or (k141_24_9 and k141_49_6). Rhea 18381, 18382; KEGG R01012; MetaNetX MNXR97364.
- L-Fuculose 1-phosphate <-> Dihydroxyacetone phosphate + L-Lactaldehyde in the cytosol. L-fuculose 1-phosphate aldolase (EC 4.1.2.17), encoded by k141_29_10 or k141_57_96. Rhea 12933, 12934; KEGG R02262; MetaNetX MNXR99470.
- Glycerol 3-phosphate + NADP+ <-> Dihydroxyacetone phosphate + H+ + NADPH in the cytosol. Glycerol-3-phosphate dehydrogenase (NADP) (EC 1.1.1.94), encoded by k141_23_137. Rhea 11096, 11097; KEGG R00844; MetaNetX MNXR99877.
- L-Rhamnulose 1-phosphate <-> Dihydroxyacetone phosphate + L-Lactaldehyde in the cytosol. Rhamnulose-1-phosphate aldolase (EC 4.1.2.19), encoded by k141_62_125 or k141_62_128. Rhea 19689, 19690; KEGG R02263; MetaNetX MNXR104043.
- H+ + L-Lactaldehyde + NADH <-> (S)-Propane-1,2-diol + NAD+ in the cytosol. Lacaldehyde reductase (S-propane-1,2-diol forming) (EC 1.1.1.77), encoded by k141_29_191 or k141_57_97. Rhea 15933, 15934; KEGG R02258; MetaNetX MNXR95714.
- Methylisocitrate <-> Pyruvate + Succinate in the cytosol. Methylisocitrate lyase (EC 4.1.3.30), no gene assigned. Rhea 16809, 16810; KEGG R00409; MetaNetX MNXR101415.
- 3-Methylbutanoic acid + Succinyl-CoA <-> Isovaleryl-CoA + Succinate in the cytosol. 3-oxoacid CoA-transferase (Succinyl-CoA: 3-methylbutanoate), encoded by k141_73_62. MetaNetX MNXR102149.
- FAD + Isovaleryl-CoA <-> 3-Methylbut-2-enoyl-CoA + FADH2 in the cytosol. 3-Methylbutanoyl-CoA:(acceptor) 2,3-oxidoreductase (EC 1.3.8.4, 1.3.8.7, 1.3.99.10), encoded by k141_90_149. Rhea 12276, 12277; KEGG R04095; MetaNetX MNXR95318.
- Propanoyl-CoA + Succinate -> Propionate (n-C3:0) + Succinyl-CoA in the cytosol. Propanoyl-CoA: succinate CoA-transferase (EC 2.8.3.1), encoded by k141_73_62. MetaNetX MNXR103103.
- ATP + CoA + Propionate (n-C3:0) -> ADP + Phosphate + Propanoyl-CoA in the cytosol. Acetate-CoA ligase (ADP-forming) (EC 6.2.1.13), encoded by k141_62_153. MetaNetX MNXR95221.
- H2O + Oxaloacetate + Propanoyl-CoA -> 2-Methylcitrate + CoA + H+ in the cytosol. 2-methylcitrate synthase (EC 2.3.3.5), encoded by k141_23_105. Rhea 23780, 23781; KEGG R00931; MetaNetX MNXR101417.
- 2-Methylcitrate -> Cis-2-Methylaconitate + H2O in the cytosol. 2-methylcitrate dehydratase (EC 4.2.1.79), no gene assigned. Rhea 17725, 17726; KEGG R04424; MetaNetX MNXR101413.
- Cis-2-Methylaconitate + H2O <-> Methylisocitrate in the cytosol. 2-methylisocitrate dehydratase (EC 4.2.1.99), encoded by k141_23_107. Rhea 17941, 17942; KEGG R04425; MetaNetX MNXR101580.
- Phosphate + Propanoyl-CoA -> CoA + Propanoyl phosphate in the cytosol. Phosphate acetyltransferase (EC 2.3.1.222, 2.3.1.8), encoded by k141_23_25 or k141_62_206. Rhea 28046, 28047; KEGG R00921; MetaNetX MNXR102416.
- ADP + Propanoyl phosphate <-> ATP + Propionate (n-C3:0) in the cytosol. Propionate kinase (EC 2.7.2.15), encoded by k141_62_205. MetaNetX MNXR95897.
- Succinyl-CoA -> (S)-Methylmalonyl-CoA in the cytosol. Methylmalonyl-CoA mutase, encoded by k141_23_129. MetaNetX MNXR101660.
- H+ + (S)-Methylmalonyl-CoA -> CO2 + Propanoyl-CoA in the cytosol. Methylmalonyl-CoA decarboxylase (EC 4.1.1.41, 4.1.1.9), encoded by k141_90_47. Rhea 21396, 21397; KEGG R00923; MetaNetX MNXR101656.
- (R)-Methylmalonyl-CoA <-> (S)-Methylmalonyl-CoA in the cytosol. Methylmalonyl-CoA epimerase (EC 5.1.99.1), encoded by k141_90_46. Rhea 20553, 20554; KEGG R02765; MetaNetX MNXR101657.
- Succinyl-CoA -> (R)-Methylmalonyl-CoA in the cytosol. Methylmalonyl-CoA mutase (EC 5.4.99.2), encoded by k141_23_129 or (k141_23_129 and k141_23_130). Rhea 22888, 22889; KEGG R00833; MetaNetX MNXR101661.
- D-Glyceraldehyde + H+ + NADH <-> Glycerol + NAD+ in the cytosol. Alcohol dehydrogenase (glycerol) (EC 1.1.1.21, 1.1.1.72), encoded by k141_20_48 or k141_57_97 or k141_62_104. Rhea 30027, 30028; KEGG R01036; MetaNetX MNXR95709.
- Glycerol + NAD+ -> Dihydroxyacetone + H+ + NADH in the cytosol. Glycerol dehydrogenase (EC 1.1.1.6), encoded by k141_20_48. Rhea 13769, 13770; KEGG R01034; MetaNetX MNXR100326.
- ATP + Glycerol -> ADP + Glycerol 3-phosphate + H+ in the cytosol. Glycerol kinase (EC 2.7.1.30), encoded by k141_29_12. Rhea 21644, 21645; KEGG R00847; MetaNetX MNXR100348.
- Butanol + NAD+ <-> Butanal + H+ + NADH in the cytosol. Alcohol dehydrogenase (butanol) (EC 1.1.1.-), encoded by k141_20_48 or k141_57_97. Rhea 33199, 33200; KEGG R03544; MetaNetX MNXR95728.
- Butanal + H2O + NAD+ -> Butyrate (n-C4:0) + 2 H+ + NADH in the cytosol. Aldehyde dehydrogenase (butanal, NAD), no gene assigned. MetaNetX MNXR95755.
- H2O + NADP+ + Propanal -> 2 H+ + NADPH + Propionate (n-C3:0) in the cytosol. Aldehyde dehydrogenase (propanal, NADP), encoded by k141_88_55. MetaNetX MNXR95754.
- D-Altronate -> 2-Dehydro-3-deoxy-D-gluconate + H2O in the cytosol. Altronate hydrolase (EC 4.2.1.7), encoded by k141_88_10. Rhea 15957, 15958; KEGG R01540; MetaNetX MNXR138045.
- 2-Dehydro-3-deoxy-D-gluconate + ATP -> 2-Dehydro-3-deoxy-D-gluconate 6-phosphate + ADP + H+ in the cytosol. 2-dehydro-3-deoxygluconokinase (EC 2.7.1.178, 2.7.1.45), encoded by k141_29_116 or k141_88_8. Rhea 14797, 14798; KEGG R01541; MetaNetX MNXR138209.
- D Arabinose <-> D-Ribulose in the cytosol. L-fucose isomerase (EC 5.3.1.3), encoded by k141_57_98. Rhea 13849, 13850; KEGG R01577; MetaNetX MNXR95909.
- L-Arabinose <-> L-Ribulose in the cytosol. L-arabinose isomerase (EC 5.3.1.4, 5.3.1.5), encoded by k141_29_11. MetaNetX MNXR95922.
- ATP + L-Ribulose -> ADP + H+ + L-Ribulose 5-phosphate in the cytosol. L-ribulokinase (L-ribulose) (EC 2.7.1.16), encoded by k141_16_110 or k141_29_12. Rhea 22072, 22073; KEGG R02439; MetaNetX MNXR103433.
- L-Ribulose 5-phosphate <-> D-Xylulose 5-phosphate in the cytosol. L-ribulose-phosphate 4-epimerase (EC 5.1.3.4), encoded by k141_29_10 or k141_41_33. Rhea 22368, 22369; KEGG R05850; MetaNetX MNXR103434.
- Cyclic diguanosine monophosphate + H2O -> 5-Phosphoguanylyl(3->5)guanosine + H+ in the cytosol. 3,5-cyclic-nucleotide phosphodiesterase, encoded by k141_49_39 or k141_58_74 or k141_62_60 or k141_86_136. MetaNetX MNXR96524.
- 2,4-Dihydroxyhept-2-enedioate -> Pyruvate + Succinic semialdehyde in the cytosol. 2,4-dihydroxyhept-2-ene-1,7-dioic acid aldolase (EC 4.1.2.52), no gene assigned. KEGG R01647; MetaNetX MNXR138233.
- 2,5-diketo-D-gluconate + H+ + NADPH -> 2-Dehydro-L-gulonate + NADP+ in the cytosol. 2,5-diketo-D-gluconate reductase, encoded by k141_85_144 or k141_85_146. MetaNetX MNXR97489.
- 2-Dehydro-L-gulonate + H+ + NADH -> D-Gluconate + NAD+ in the cytosol. 2-Dehydro-L-gulonate reductase to gluconate (NADH), encoded by k141_74_103. MetaNetX MNXR94785.
- 2-Dehydro-L-gulonate + H+ + NADPH -> D-Gluconate + NADP+ in the cytosol. 2-Dehydro-L-gulonate reductase to gluconate (NADPH), encoded by k141_74_103. MetaNetX MNXR94786.
- 2-Dehydro-L-gulonate + H+ + NADH -> L-Idonate + NAD+ in the cytosol. 2-dehydro-L-gulonate reductase (NADH), encoded by k141_74_103. MetaNetX MNXR94787.
- 2-Dehydro-L-gulonate + H+ + NADPH -> L-Idonate + NADP+ in the cytosol. 2-dehydro-L-gulonate reductase (NADPH), encoded by k141_74_103. MetaNetX MNXR94788.
- 2,5-diketo-D-gluconate + H+ + NADH -> 5-Dehydro-D-gluconate + NAD+ in the cytosol. 2,5-diketo-D-gluconate reductase (NADH), encoded by k141_74_103. Rhea 30103, 30104; MetaNetX MNXR97490.
- 2,5-diketo-D-gluconate + H+ + NADPH -> 5-Dehydro-D-gluconate + NADP+ in the cytosol. 2,5-diketo-D-gluconate reductase (NADPH) (EC 1.1.1.215), encoded by k141_74_103. Rhea 27634, 27635; KEGG R08879; MetaNetX MNXR97491.
- ATP + Deoxyribose -> 2-Deoxy-D-ribose 5-phosphate + ADP + H+ in the cytosol. Deoxyribokinase (EC 2.7.1.15), encoded by k141_90_123. KEGG R02750; MetaNetX MNXR97781.
- 2-Deoxy-D-ribose 5-phosphate -> Acetaldehyde + Glyceraldehyde 3-phosphate in the cytosol. Deoxyribose-phosphate aldolase (EC 4.1.2.4), encoded by k141_73_7. Rhea 12821, 12822; KEGG R01066; MetaNetX MNXR97787.
- Acetaldehyde + H2O + NADP+ -> Acetate + 2 H+ + NADPH in the cytosol. Aldehyde dehydrogenase (acetaldehyde, NADP) (EC 1.2.1.-, 1.2.1.4, 1.2.1.5), encoded by k141_36_67 or k141_88_133 or k141_88_55. Rhea 25298, 25299; KEGG R00711; MetaNetX MNXR95750.
- 2-Deoxy-D-ribose 1-phosphate <-> 2-Deoxy-D-ribose 5-phosphate in the cytosol. Phosphopentomutase 2 (deoxyribose) (EC 5.4.2.7), encoded by k141_57_172. Rhea 25205, 25206; KEGG R02749; MetaNetX MNXR103116.
- D-tartrate -> H2O + Oxaloacetate in the cytosol. D(-)-tartrate dehydratase (EC 4.2.1.81), encoded by k141_55_9. Rhea 18289, 18290; KEGG R00340; MetaNetX MNXR97802.
- D-Xylonate <-> 2-dehydro-3-deoxy-D-arabinonate + H2O in the cytosol. D-xylonate dehydratase, encoded by k141_23_113.
- D-Fructose 1-phosphate + H2O -> D-Fructose + Phosphate in the cytosol. D-fructose 1-phosphate phosphatase, encoded by k141_57_148.
- L-Fucose <-> L-fuculose in the cytosol. L-fucose isomerase (EC 5.3.1.3), encoded by k141_57_98. MetaNetX MNXR99468.
- ATP + L-fuculose -> ADP + L-Fuculose 1-phosphate + H+ in the cytosol. L-fuculokinase (EC 2.7.1.51), encoded by k141_57_95. Rhea 12376, 12377; KEGG R03241; MetaNetX MNXR99469.
- H2O + Sucrose 6-phosphate -> D-Fructose + D-Glucose 6-phosphate in the cytosol. Beta-fructofuranosidase (EC 3.2.1.26), encoded by k141_90_125. KEGG R03921; MetaNetX MNXR99590.
- D-Glucose 1-phosphate <-> D-Glucose 6-phosphate in the cytosol. Phosphoglucomutase (EC 5.4.2.2, 5.4.2.5, 5.4.2.8), encoded by k141_20_84 or k141_23_140 or k141_41_37 or k141_57_26 or k141_73_57. KEGG R08639; MetaNetX MNXR102548.
- D-Glucose 6-phosphate + UDPglucose -> H+ + Alpha,alpha'-Trehalose 6-phosphate + UDP in the cytosol. Alpha,alpha-trehalose-phosphate synthase (UDP-forming) (EC 2.4.1.15), encoded by k141_85_122. Rhea 18889, 18890; KEGG R00836, R06043; MetaNetX MNXR143415.
- H2O + Alpha,alpha'-Trehalose 6-phosphate -> D-Glucose 6-phosphate + D-Glucose in the cytosol. Trehalose-6-phosphate hydrolase (EC 3.2.1.122, 3.2.1.93), encoded by k141_35_9 or k141_37_17 or k141_90_52. Rhea 23008, 23009; KEGG R00837, R06113; MetaNetX MNXR104925.
- H2O + Alpha,alpha'-Trehalose 6-phosphate -> Phosphate + Trehalose in the cytosol. Trehalose-phosphatase (EC 3.1.3.12), encoded by k141_62_205 or k141_85_122. Rhea 23420, 23421; KEGG R02778, R06228; MetaNetX MNXR104926.
- Trehalose <-> Maltose in the cytosol. Maltose trehalose isomerase (EC 5.4.99.16), encoded by k141_37_17. Rhea 15145, 15146; KEGG R01557, R06218; MetaNetX MNXR101757.
- Maltose + Maltotriose -> D-Glucose + Maltotetraose in the cytosol. Amylomaltase (maltotriose) (EC 2.4.1.25), encoded by k141_41_71. MetaNetX MNXR95800.
- Maltose + Maltotetraose -> D-Glucose + Maltopentaose in the cytosol. Amylomaltase (maltotetraose) (EC 2.4.1.25), encoded by k141_41_71. MetaNetX MNXR95801.
- Maltose + Maltopentaose -> D-Glucose + Maltohexaose in the cytosol. Amylomaltase (maltopentaose) (EC 2.4.1.25), encoded by k141_41_71. MetaNetX MNXR95802.
- Maltose + Maltohexaose -> D-Glucose + Maltoheptaose in the cytosol. Amylomaltase (maltohexaose) (EC 2.4.1.25), encoded by k141_41_71. MetaNetX MNXR95803.
- H2O + Maltoheptaose -> D-Glucose + Maltohexaose in the cytosol. Maltodextrin glucosidase (maltoheptaose) (EC 3.2.1.20), encoded by k141_37_17 or k141_73_93. MetaNetX MNXR101623.
- H2O + Maltohexaose -> D-Glucose + Maltopentaose in the cytosol. Maltodextrin glucosidase (maltohexaose) (EC 3.2.1.20), encoded by k141_37_17 or k141_73_93. MetaNetX MNXR101622.
- H2O + Maltopentaose -> D-Glucose + Maltotetraose in the cytosol. Maltodextrin glucosidase (maltopentaose) (EC 3.2.1.20, 3.2.1.74), encoded by k141_37_17 or k141_73_93. MetaNetX MNXR101621.
- H2O + Maltotetraose -> D-Glucose + Maltotriose in the cytosol. Maltodextrin glucosidase (maltotetraose), encoded by k141_37_17 or k141_73_93 or k141_90_52. MetaNetX MNXR101620.
- H2O + Maltotriose -> D-Glucose + Maltose in the cytosol. Maltodextrin glucosidase (maltotriose) (EC 3.2.1.20), encoded by k141_37_17 or k141_73_93 or k141_90_52. MetaNetX MNXR101619.
- Maltopentaose + Phosphate <-> D-Glucose 1-phosphate + Maltotetraose in the cytosol. Maltodextrin phosphorylase (maltopentaose) (EC 2.4.1.1), encoded by k141_0_133. Rhea 29647, 29648; MetaNetX MNXR101632.
- Maltohexaose + Phosphate <-> D-Glucose 1-phosphate + Maltopentaose in the cytosol. Maltodextrin phosphorylase (maltohexaose) (EC 2.4.1.1), encoded by k141_0_133. Rhea 29683, 29684; MetaNetX MNXR101633.
- Maltoheptaose + Phosphate <-> D-Glucose 1-phosphate + Maltohexaose in the cytosol. Maltodextrin phosphorylase (maltoheptaose) (EC 2.4.1.1), encoded by k141_0_133. MetaNetX MNXR101634.
- Glycerol 2-phosphate + H2O -> Glycerol + Phosphate in the periplasm. Glycerol 2-phosphate phosphatase (periplasmic) (EC 3.1.3.19), encoded by k141_62_197. Rhea 13105, 13106; KEGG R01043; MetaNetX MNXR99852.
- D-Galactarate -> 5-Dehydro-4-deoxy-D-glucarate + H2O in the cytosol. Galactarate dehydratase (EC 4.2.1.42), encoded by k141_88_10. Rhea 16005, 16006; KEGG R05608; MetaNetX MNXR99955.
- 5-Dehydro-4-deoxy-D-glucarate -> 2-Hydroxy-3-oxopropanoate + Pyruvate in the cytosol. 5-dehydro-4-deoxyglucarate aldolase (EC 4.1.2.20), no gene assigned. Rhea 27726, 27727; KEGG R02754; MetaNetX MNXR100219.
- Hydroxypyruvate <-> 2-Hydroxy-3-oxopropanoate in the cytosol. Hydroxypyruvate isomerase (EC 5.3.1.22), no gene assigned. Rhea 11952, 11953; KEGG R01394; MetaNetX MNXR100692.
- D-Galactonate -> 2-Dehydro-3-deoxy-D-galactonate + H2O in the cytosol. Galactonate dehydratase (EC 4.2.1.140, 4.2.1.6), no gene assigned. Rhea 18649, 18650; KEGG R03033; MetaNetX MNXR99957.
- 2-Dehydro-3-deoxy-D-galactonate + ATP -> 2-Dehydro-3-deoxy-D-galactonate 6-phosphate + ADP + H+ in the cytosol. 2-dehydro-3-deoxygalactonokinase (EC 2.7.1.178, 2.7.1.58), no gene assigned. Rhea 16525, 16526; KEGG R03387; MetaNetX MNXR97213.
- Beta D-Galactose -> D-Galactose in the periplasm. Aldose-1-epimerase (EC 5.1.3.3), encoded by k141_19_36 or k141_29_7. Rhea 28675, 28676; MetaNetX MNXR99987.
- H2O + Melibiose -> D-Galactose + D-Glucose in the cytosol. A-galactosidase (melibiose) (EC 3.2.1.22), encoded by k141_70_271 or k141_73_93 or k141_90_106. MetaNetX MNXR138470.
- ATP + D-Galactose <-> ADP + Alpha-D-Galactose 1-phosphate + H+ in the cytosol. Galactokinase (EC 2.7.1.6), encoded by k141_29_5. Rhea 13553, 13554; KEGG R01092; MetaNetX MNXR99985.
- Galactitol 1-phosphate + NAD+ <-> H+ + NADH + D-Tagatose 6-phosphate in the cytosol. Galactitol-1-phosphate dehydrogenase (EC 1.1.1.251), encoded by k141_58_120. KEGG R05571; MetaNetX MNXR100275.
- ATP + D-Tagatose 6-phosphate -> ADP + H+ + D-Tagatose 1,6-biphosphate in the cytosol. Phosphofructokinase (EC 2.7.1.11, 2.7.1.144, 2.7.1.56), encoded by k141_23_101 or k141_57_143. Rhea 12420, 12421; KEGG R03236; MetaNetX MNXR102509.
- D-Galacturonate <-> D-Tagaturonate in the cytosol. Glucuronate isomerase (D-galacturonate) (EC 5.3.1.12), encoded by k141_82_46. KEGG R01983; MetaNetX MNXR100469.
- D-Altronate + NAD+ <-> H+ + NADH + D-Tagaturonate in the cytosol. Tagaturonate reductase (EC 1.1.1.58), encoded by k141_82_44. Rhea 17813, 17814; KEGG R02555; MetaNetX MNXR104710.
- H+ + Hydroxypyruvate + NADH -> (R)-Glycerate + NAD+ in the cytosol. Hydroxypyruvate reductase (NADH) (EC 1.1.1.26, 1.1.1.29, 1.1.1.81), encoded by k141_20_107 or k141_74_103 or k141_77_20. Rhea 17905, 17906; KEGG R01388; MetaNetX MNXR100325.
- H+ + Hydroxypyruvate + NADPH -> (R)-Glycerate + NADP+ in the cytosol. Hydroxypyruvate reductase (NADPH) (EC 1.1.1.79, 1.1.1.81), encoded by k141_74_103. Rhea 18657, 18658; KEGG R01392; MetaNetX MNXR100336.
- H2O + Lactose -> D-Galactose + D-Glucose in the cytosol. B-galactosidase (EC 3.2.1.108, 3.2.1.23), encoded by k141_19_16 or k141_70_167. Rhea 10076, 10077; KEGG R01100, R06114; MetaNetX MNXR101000.
- H2O + Lactose -> D-Galactose + D-Glucose in the periplasm. B-galactosidase (EC 3.2.1.108, 3.2.1.23), encoded by k141_19_16. Rhea 10076, 10077; KEGG R01100, R06114; MetaNetX MNXR101000.
- L-Lyxose -> L-Xylulose in the cytosol. Lyxose isomerase (EC 5.3.1.-), encoded by k141_62_127. KEGG R01906; MetaNetX MNXR138561.
- ATP + L-Xylulose -> ADP + H+ + L-Xylulose 5-phosphate in the cytosol. L-xylulokinase (EC 2.7.1.53), encoded by k141_29_12. Rhea 18869, 18870; KEGG R01901; MetaNetX MNXR138925.
- L-Xylulose 5-phosphate -> L-Ribulose 5-phosphate in the cytosol. L-xylulose 5-phosphate 3-epimerase (EC 5.-.-.-, 5.1.3.22), no gene assigned. Rhea 18497, 18498; KEGG R03244; MetaNetX MNXR105224.
- D-Malate + NAD+ -> CO2 + NADH + Pyruvate in the cytosol. Malate decarboxylating oxidoreductase (decarboxylating) (EC 1.1.1.83), encoded by k141_15_6. Rhea 18365, 18366; KEGG R00215; MetaNetX MNXR101339.
- D-Mannonate + NAD+ <-> D-Fructuronate + H+ + NADH in the cytosol. Mannonate oxidoreductase (EC 1.1.1.57), no gene assigned. Rhea 15729, 15730; KEGG R02454; MetaNetX MNXR101389.
- D-Glucuronate <-> D-Fructuronate in the cytosol. Glucuronate isomerase (D-glucuronate) (EC 5.3.1.12), encoded by k141_82_46. Rhea 13049, 13050; KEGG R01482; MetaNetX MNXR100468.
- H2O + 2(alpha-D-Mannosyl-6-phosphate)-D-glycerate -> (R)-Glycerate + D-Mannose 6-phosphate in the cytosol. 2-O-alpha-mannosyl-6-phosphate-D-glycerate hydrolase (EC 3.2.1.170), encoded by k141_77_122. KEGG R09645; MetaNetX MNXR101397.
- H2O + D-Mannose 6-phosphate -> D-Mannose + Phosphate in the cytosol. Mannose 6-phosphate phosphatase, encoded by k141_57_148. Rhea 28554, 28555; MetaNetX MNXR101671.
- ATP + D-Mannose -> ADP + H+ + D-Mannose 6-phosphate in the cytosol. Hexokinase (D-mannose:ATP) (EC 2.7.1.1, 2.7.1.7), encoded by k141_36_71. Rhea 11028, 11029; KEGG R01326; MetaNetX MNXR95795.
- D-Mannose 1-phosphate <-> D-Mannose 6-phosphate in the cytosol. Phosphomannomutase (EC 5.4.2.8), encoded by k141_20_84 or k141_41_37 or k141_60_13 or k141_73_57. Rhea 11140, 11141; KEGG R01818; MetaNetX MNXR101729.
- H2O + 1-O-methyl-Beta-D-glucuronate -> D-Glucuronate + Methanol in the cytosol. 1-O-Methyl-Beta-D-glucuronidase, encoded by k141_35_38.
- Methanol + NAD+ <-> Formaldehyde + H+ + NADH in the cytosol. Alcohol dehydrogenase (methanol) (EC 1.1.1.244), encoded by k141_20_48 or k141_29_191 or k141_29_200. Rhea 19401, 19402; KEGG R00605; MetaNetX MNXR95708.
- D-Mannonate -> 2-Dehydro-3-deoxy-D-gluconate + H2O in the cytosol. D-mannonate hydrolyase (EC 4.2.1.8), encoded by k141_36_68. Rhea 20097, 20098; KEGG R05606; MetaNetX MNXR138624.
- 2-Oxobutanoate + CoA -> Formate + Propanoyl-CoA in the cytosol. 2-Oxobutanoate formate lyase (EC 2.3.1.54), encoded by k141_29_153 or (k141_29_153 and k141_29_154). Rhea 28054, 28055; KEGG R06987; MetaNetX MNXR102135.
- 2-Phosphoglycolate + H2O -> Glycolate + Phosphate in the cytosol. Phosphoglycolate phosphatase (EC 3.1.3.18), encoded by k141_0_113 or k141_58_96 or k141_67_89 or k141_89_1. Rhea 14369, 14370; KEGG R01334; MetaNetX MNXR102543.
- 2-Demethylmenaquinone 8 + Glycolate -> 2-Demethylmenaquinol 8 + Glyoxylate in the cytosol. Glycolate oxidase, no gene assigned. MetaNetX MNXR100341.
- H+ + D-Lactaldehyde + NADPH -> (R)-Propane-1,2-diol + NADP+ in the cytosol. Propane-1,2-diol:NADP+ 1-oxidoreductase (EC 1.1.1), encoded by k141_85_144 or k141_85_146. MetaNetX MNXR103108.
- Alpha-D-Ribose 1-phosphate <-> Alpha-D-Ribose 5-phosphate in the cytosol. Phosphopentomutase (EC 5.4.2.2, 5.4.2.7), encoded by k141_20_84 or k141_41_37 or k141_57_172 or k141_73_57. MetaNetX MNXR103115.
- H2O + Alpha-D-Ribose 5-phosphate -> Phosphate + D-Ribose in the cytosol. Ribose 5-phosphate phosphatase, encoded by k141_57_148. MetaNetX MNXR103410.
- ATP + D-Ribose -> ADP + H+ + Alpha-D-Ribose 5-phosphate in the cytosol. Ribokinase (EC 2.7.1.15), encoded by k141_90_123. MetaNetX MNXR103431.
- H2O + Alpha-D-Ribose 5-phosphate -> Phosphate + D-Ribose in the periplasm. Ribose 5-phosphate phosphatase, encoded by k141_62_197. MetaNetX MNXR103410.
- L-Rhamnose <-> L-Rhamnulose in the cytosol. L-rhamnose isomerase (EC 5.3.1.14), encoded by k141_62_127. Rhea 23160, 23161; KEGG R02437; MetaNetX MNXR104038.
- ATP + L-Rhamnulose -> ADP + H+ + L-Rhamnulose 1-phosphate in the cytosol. Rhamnulokinase (EC 2.7.1.5), encoded by k141_62_128. Rhea 20117, 20118; KEGG R03014; MetaNetX MNXR104039.
- H2O + Sucrose -> D-Fructose + D-Glucose in the cytosol. Sucrose hydrolyzing enzyme (EC 2.4.1.10, 2.4.1.4, 2.4.1.9, 3.2.1.10, 3.2.1.20, 3.2.1.26, 3.2.1.48), encoded by k141_37_17 or k141_90_125. KEGG R00801, R06087; MetaNetX MNXR104638.
- UDPglucose <-> UDPgalactose in the cytosol. UDPglucose 4-epimerase (EC 5.1.3.2), encoded by k141_0_58 or k141_49_38 or k141_60_125 or k141_77_87 or k141_8_12. Rhea 22168, 22169; KEGG R00291; MetaNetX MNXR143428.
- FAD + Pentanoyl-CoA <-> FADH2 + Pent-2-enoyl-CoA in the cytosol. Acyl-CoA dehydrogenase (pentanoyl-CoA), encoded by k141_90_149. Rhea 43456, 43457; MetaNetX MNXR105196.
- D-Xylose <-> D-Xylulose in the cytosol. Xylose isomerase (EC 5.3.1.5), encoded by k141_16_111. Rhea 22816, 22817; KEGG R01432; MetaNetX MNXR105253.
- ATP + D-Xylulose -> ADP + H+ + D-Xylulose 5-phosphate in the cytosol. Xylulokinase (EC 2.7.1.17), encoded by k141_16_110 or k141_29_12. Rhea 10964, 10965; KEGG R01639; MetaNetX MNXR105255.
- ATP + CoA + Phenylacetic acid -> AMP + Phenylacetyl-CoA + Diphosphate in the cytosol. Phenylacetate-CoA ligase (EC 6.2.1.30), encoded by k141_0_91. Rhea 20956, 20957; KEGG R02539; MetaNetX MNXR102315.
- H2O + Phenylacetyl-CoA -> CoA + H+ + Phenylacetic acid in the cytosol. Phenylacetyl-CoA thioesterase, no gene assigned.